Organism: Salmonella enterica subsp. enterica serovar Heidelberg str. SL476
Category: Metabolite Pathway / Metabolic
Propagated by homology from SMP0000841

Summary
Galactose can be synthesized through two pathways: melibiose degradation involving an alpha galactosidase and lactose degradation involving a beta galactosidase. Melibiose is first transported inside the cell through the melibiose:Li+/Na+/H+ symporter. Once inside the cell, melibiose is degraded through alpha galactosidase into an alpha-D-galactose and a beta-D-glucose. The beta-D-glucose is phosphorylated by a glucokinase to produce a beta-D-glucose-6-phosphate which can spontaneously be turned into a alpha D glucose 6 phosphate. This alpha D-glucose-6-phosphate is metabolized into a glucose -1-phosphate through a phosphoglucomutase-1. The glucose -1-phosphate is transformed into a uridine diphosphate glucose through UTP--glucose-1-phosphate uridylyltransferase. The product, uridine diphosphate glucose, can undergo a reversible reaction in which it can be turned into uridine diphosphategalactose through an UDP-glucose 4-epimerase. Galactose can also be produced by lactose degradation involving a lactose permease to uptake lactose from the environment and a beta-galactosidase to turn lactose into Beta-D-galactose. Beta-D-galactose can also be uptaken from the environment through a galactose proton symporter. Galactose is degraded through the following process: Beta-D-galactose is introduced into the cytoplasm through a galactose proton symporter, or it can be synthesized from an alpha lactose that is introduced into the cytoplasm through a lactose permease. Alpha lactose interacts with water through a beta-galactosidase resulting in a beta-D-glucose and beta-D-galactose. Beta-D-galactose is isomerized into D-galactose. D-Galactose undergoes phosphorylation through a galactokinase, hence producing galactose 1 phosphate. On the other side of the pathway, a gluose-1-phosphate (product of the interaction of alpha-D-glucose 6-phosphate with a phosphoglucomutase resulting in a alpha-D-glucose-1-phosphate, an isomer of Glucose 1-phosphate, or an isomer of Beta-D-glucose 1-phosphate) interacts with UTP and a hydrogen ion in order to produce a uridine diphosphate glucose. This is followed by the interaction of galactose-1-phosphate with an established amount of uridine diphosphate glucose through a galactose-1-phosphate uridylyltransferase, which in turn output a glucose-1-phosphate and a uridine diphosphate galactose. The glucose -1-phosphate is transformed into a uridine diphosphate glucose through UTP--glucose-1-phosphate uridylyltransferase. The product, uridine diphosphate glucose, can undergo a reversible reaction in which it can be turned into uridine diphosphategalactose through an UDP-glucose 4-epimerase, and so the cycle can keep going as long as more lactose or galactose is imported into the cell

Pathway: Galactose Metabolism (SMP0404065)